Beta oxidation of even-chain fatty acids (peroxisomal) in Homo sapiens
Subsystem of blankName (saracardoso/Metabolic_Models), a genome-scale metabolic model of Homo sapiens. It holds 50 reactions and 9 genes.

1. MAR03053
   12,15,18,21-tetracosatetraenoyl-CoA + 11 CoA + 11 H2O + 11 NAD+ + 7 O2 -> 12 acetyl-CoA + 11 H+ + 7 H2O2 + 11 NADH  (peroxisome) Closed in the default model.

2. MAR03054
   (9Z,12Z,15Z,18Z,21Z)-tetracosapentaenoyl-CoA + 11 CoA + 11 H2O + 11 NAD+ + 6 O2 -> 12 acetyl-CoA + 11 H+ + 6 H2O2 + 11 NADH  (peroxisome) Closed in the default model.

3. MAR03055
   (9Z,12Z,15Z,18Z)-tetracosatetraenoyl-CoA + 11 CoA + 11 H2O + 11 NAD+ + 11 O2 -> 12 acetyl-CoA + 3 H+ + 11 H2O2 + 11 NADH  (peroxisome) Closed in the default model.

4. MAR03057, EC 1.3.3.6
   hexacosanoyl-CoA + O2 -> (2E)-hexacosenoyl-CoA + H2O2  (peroxisome)
   Genes: ACOX3 or ACOX1
   Evidence: PMID 7876265, 17458872

5. MAR03058, EC 4.2.1.17
   (2E)-hexacosenoyl-CoA + H2O -> 3-hydroxyhexacosanoyl-CoA  (peroxisome)
   Genes: HADHA and EHHADH and ECI1 and ECI2
   Evidence: PMID 16385454, 8902629, 9089413

6. MAR03059, EC 1.1.1.35, 1.1.1.211
   3-hydroxyhexacosanoyl-CoA + NAD+ -> 3-oxohexacosanoyl-CoA + H+ + NADH  (peroxisome)
   Genes: ACAA1 and EHHADH and HSD17B4
   Evidence: PMID 16385454, 8902629, 9089413

7. MAR03060, EC 2.3.1.16
   3-oxohexacosanoyl-CoA + CoA -> acetyl-CoA + tetracosanoyl-CoA  (peroxisome)
   Genes: ACAA1 and MYO5B
   Evidence: PMID 1679347

8. MAR03062, EC 1.3.3.6
   O2 + tetracosanoyl-CoA -> (2E)-tetracosenoyl-CoA + H2O2  (peroxisome)
   Genes: ACOX3 or ACOX1

9. MAR03063, EC 4.2.1.17
   (2E)-tetracosenoyl-CoA + H2O -> 3-hydroxytetracosanoyl-CoA  (peroxisome)
   Genes: HADHA and EHHADH and ECI1 and ECI2

10. MAR03064, EC 1.1.1.35, 1.1.1.211
   3-hydroxytetracosanoyl-CoA + NAD+ -> 3-oxotetracosanoyl-CoA + H+ + NADH  (peroxisome)
   Genes: ACAA1 and EHHADH and HSD17B4

11. MAR03065, EC 2.3.1.16
   3-oxotetracosanoyl-CoA + CoA -> acetyl-CoA + docosanoyl-CoA  (peroxisome)
   Genes: ACAA1 and MYO5B

12. MAR03066, EC 1.3.3.6
   docosanoyl-CoA + O2 -> (2E)-docosenoyl-CoA + H2O2  (peroxisome)
   Genes: ACOX3 or ACOX1

13. MAR03067, EC 4.2.1.17
   (2E)-docosenoyl-CoA + H2O -> 3-hydroxydocosanoyl-CoA  (peroxisome)
   Genes: HADHA and EHHADH and ECI1 and ECI2

14. MAR03068, EC 1.1.1.35, 1.1.1.211
   3-hydroxydocosanoyl-CoA + NAD+ -> 3-oxodocosanoyl-CoA + H+ + NADH  (peroxisome)
   Genes: ACAA1 and EHHADH and HSD17B4

15. MAR03069, EC 2.3.1.16
   3-oxodocosanoyl-CoA + CoA -> acetyl-CoA + eicosanoyl-CoA  (peroxisome)
   Genes: ACAA1 and MYO5B

16. MAR03070, EC 1.3.3.6
   eicosanoyl-CoA + O2 -> (2E)-eicosenoyl-CoA + H2O2  (peroxisome)
   Genes: ACOX3 or ACOX1

17. MAR03071, EC 4.2.1.17
   (2E)-eicosenoyl-CoA + H2O -> 3-hydroxyeicosanoyl-CoA  (peroxisome)
   Genes: HADHA and EHHADH and ECI1 and ECI2

18. MAR03072, EC 1.1.1.35, 1.1.1.211
   3-hydroxyeicosanoyl-CoA + NAD+ -> 3-oxoeicosanoyl-CoA + H+ + NADH  (peroxisome)
   Genes: ACAA1 and EHHADH and HSD17B4

19. MAR03073, EC 2.3.1.16
   3-oxoeicosanoyl-CoA + CoA -> acetyl-CoA + stearoyl-CoA  (peroxisome)
   Genes: ACAA1 and MYO5B

20. MAR03074, EC 1.3.3.6
   O2 + stearoyl-CoA -> (2E)-octadecenoyl-CoA + H2O2  (peroxisome)
   Genes: ACOX3 or ACOX1

21. MAR03075, EC 4.2.1.17
   (2E)-octadecenoyl-CoA + H2O -> 3-hydroxyoctadecanoyl-CoA  (peroxisome)
   Genes: HADHA and EHHADH and ECI1 and ECI2

22. MAR03076, EC 1.1.1.35, 1.1.1.211
   3-hydroxyoctadecanoyl-CoA + NAD+ -> 3-oxooctadecanoyl-CoA + H+ + NADH  (peroxisome)
   Genes: ACAA1 and EHHADH and HSD17B4

23. MAR03077, EC 2.3.1.16
   3-oxooctadecanoyl-CoA + CoA -> acetyl-CoA + palmitoyl-CoA  (peroxisome)
   Genes: ACAA1 and MYO5B

24. MAR03078, EC 1.3.3.6
   O2 + palmitoyl-CoA -> (2E)-hexadecenoyl-CoA + H2O2  (peroxisome)
   Genes: ACOX3 or ACOX1
   Evidence: PMID 17603022, 6240978, 7876265 Closed in the default model.

25. MAR03079, EC 4.2.1.17
   (2E)-hexadecenoyl-CoA + H2O -> (S)-3-hydroxyhexadecanoyl-CoA  (peroxisome)
   Genes: HADHA and EHHADH and ECI1 and ECI2
   Evidence: PMID 8012501, 8188243

26. MAR03080, EC 1.1.1.35, 1.1.1.211
   (S)-3-hydroxyhexadecanoyl-CoA + NAD+ -> 3-oxopalmitoyl-CoA + H+ + NADH  (peroxisome)
   Genes: ACAA1 and EHHADH and HSD17B4
   Evidence: PMID 10231530, 10329704, 1550553, 1651711, 7150615, 8188243, 8687463, 9553139

27. MAR03081, EC 2.3.1.16
   3-oxopalmitoyl-CoA + CoA -> acetyl-CoA + myristoyl-CoA  (peroxisome)
   Genes: ACAA1 and MYO5B
   Evidence: PMID 10706581, 1121274, 1679347, 3194209, 6378901, 8241273

28. MAR03082, EC 1.3.3.6
   myristoyl-CoA + O2 -> (2E)-tetradecenoyl-CoA + H2O2  (peroxisome)
   Genes: ACOX3 or ACOX1
   Evidence: PMID 17603022, 6240978, 7876265

29. MAR03083, EC 4.2.1.17
   (2E)-tetradecenoyl-CoA + H2O -> (S)-3-hydroxytetradecanoyl-CoA  (peroxisome)
   Genes: HADHA and EHHADH and ECI1 and ECI2
   Evidence: PMID 8012501, 8188243

30. MAR03084, EC 1.1.1.35, 1.1.1.211
   (S)-3-hydroxytetradecanoyl-CoA + NAD+ -> 3-oxotetradecanoyl-CoA + H+ + NADH  (peroxisome)
   Genes: ACAA1 and EHHADH and HSD17B4
   Evidence: PMID 10231530, 10329704, 1550553, 1651711, 7150615, 8188243, 8687463, 9553139

31. MAR03085, EC 2.3.1.16
   3-oxotetradecanoyl-CoA + CoA -> acetyl-CoA + lauroyl-CoA  (peroxisome)
   Genes: ACAA1 and MYO5B
   Evidence: PMID 1121274, 1679347, 3194209, 6378901, 8241273

32. MAR03086, EC 1.3.3.6
   lauroyl-CoA + O2 -> (2E)-dodecenoyl-CoA + H2O2  (peroxisome)
   Genes: ACOX3 or ACOX1
   Evidence: PMID 17603022, 6240978, 7876265 Closed in the default model.

33. MAR03087, EC 4.2.1.17
   (2E)-dodecenoyl-CoA + H2O -> (S)-3-hydroxydodecanoyl-CoA  (peroxisome)
   Genes: HADHA and EHHADH and ECI1 and ECI2
   Evidence: PMID 8012501, 8188243

34. MAR03088, EC 1.1.1.35, 1.1.1.211
   (S)-3-hydroxydodecanoyl-CoA + NAD+ -> 3-oxododecanoyl-CoA + H+ + NADH  (peroxisome)
   Genes: ACAA1 and EHHADH and HSD17B4
   Evidence: PMID 10231530, 10329704, 1550553, 1651711, 7150615, 8188243, 8687463, 9553139

35. MAR03089, EC 2.3.1.16
   3-oxododecanoyl-CoA + CoA -> acetyl-CoA + decanoyl-CoA  (peroxisome)
   Genes: ACAA1 and MYO5B
   Evidence: PMID 1121274, 1679347, 3194209, 6378901, 8241273

36. MAR03090, EC 1.3.3.6
   decanoyl-CoA + O2 -> (2E)-decenoyl-CoA + H2O2  (peroxisome)
   Genes: ACOX3 or ACOX1
   Evidence: PMID 17603022, 6240978, 7876265 Closed in the default model.

37. MAR03091, EC 4.2.1.17
   (2E)-decenoyl-CoA + H2O -> (S)-hydroxydecanoyl-CoA  (peroxisome)
   Genes: HADHA and EHHADH and ECI1 and ECI2
   Evidence: PMID 8012501, 8188243

38. MAR03092, EC 1.1.1.35, 1.1.1.211
   (S)-hydroxydecanoyl-CoA + NAD+ -> 3-oxodecanoyl-CoA + H+ + NADH  (peroxisome)
   Genes: ACAA1 and EHHADH and HSD17B4
   Evidence: PMID 10231530, 10329704, 1550553, 1651711, 7150615, 8188243, 8687463, 9553139

39. MAR03093, EC 2.3.1.16
   3-oxodecanoyl-CoA + CoA -> acetyl-CoA + octanoyl-CoA  (peroxisome)
   Genes: ACAA1 and MYO5B
   Evidence: PMID 1121274, 1679347, 3194209, 6378901, 8241273

40. MAR03094, EC 1.3.3.6
   O2 + octanoyl-CoA -> (2E)-octenoyl-CoA + H2O2  (peroxisome)
   Genes: ACOX3 or ACOX1
   Evidence: PMID 13295225, 3597357

41. MAR03095, EC 4.2.1.17
   (2E)-octenoyl-CoA + H2O -> (S)-hydroxyoctanoyl-CoA  (peroxisome)
   Genes: HADHA and EHHADH and ECI1 and ECI2
   Evidence: PMID 8012501, 8188243, 13295248

42. MAR03096, EC 1.1.1.35, 1.1.1.211
   (S)-hydroxyoctanoyl-CoA + NAD+ -> 3-oxooctanoyl-CoA + H+ + NADH  (peroxisome)
   Genes: ACAA1 and EHHADH and HSD17B4
   Evidence: PMID 10231530, 10329704, 1550553, 1651711, 7150615, 8188243, 8687463, 9553139, 8687463

43. MAR03097, EC 2.3.1.16
   3-oxooctanoyl-CoA + CoA -> acetyl-CoA + hexanoyl-CoA  (peroxisome)
   Genes: ACAA1 and MYO5B
   Evidence: PMID 1121274, 1679347, 3194209, 6378901, 8241273, 1550553

44. MAR03098, EC 1.3.3.6
   hexanoyl-CoA + O2 -> (2E)-hexenoyl-CoA + H2O2  (peroxisome)
   Genes: ACOX3 or ACOX1
   Evidence: PMID 13295225, 3597357

45. MAR03099, EC 4.2.1.17
   (2E)-hexenoyl-CoA + H2O -> (S)-hydroxyhexanoyl-CoA  (peroxisome)
   Genes: HADHA and EHHADH and ECI1 and ECI2
   Evidence: PMID 8012501, 8188243

46. MAR03100, EC 1.1.1.35, 1.1.1.211
   (S)-hydroxyhexanoyl-CoA + NAD+ -> 3-oxohexanoyl-CoA + H+ + NADH  (peroxisome)
   Genes: ACAA1 and EHHADH and HSD17B4
   Evidence: PMID 10231530, 10329704, 1550553, 1651711, 7150615, 8188243, 8687463, 9553139, 8687463

47. MAR03101, EC 2.3.1.16
   3-oxohexanoyl-CoA + CoA -> acetyl-CoA + butyryl-CoA  (peroxisome)
   Genes: ACAA1 and MYO5B
   Evidence: PMID 10806397, 1121274, 1679347, 1735445, 1979337, 2048733, 3194209, 6378901, 8241273, 1550553

48. MAR03102, EC 1.3.3.6
   butyryl-CoA + O2 -> crotonyl-CoA + H2O2  (peroxisome)
   Genes: ACOX3 or ACOX1
   Evidence: PMID 13295225, 3597357

49. MAR03103, EC 4.2.1.17
   crotonyl-CoA + H2O -> (S)-3-hydroxybutyryl-CoA  (peroxisome)
   Genes: HADHA and EHHADH and ECI1 and ECI2
   Evidence: PMID 1735445, 8012501, 8188243, 13295248

50. MAR03104, EC 1.1.1.35, 1.1.1.211
   (S)-3-hydroxybutyryl-CoA + NAD+ -> acetoacetyl-CoA + H+ + NADH  (peroxisome)
   Genes: ACAA1 and EHHADH and HSD17B4
   Evidence: PMID 10231530, 10329704, 1651711, 1735445, 6773478, 7150615, 8188243, 8687463, 9553139, 8687463, 10231530

Genes: ACOX3, ACOX1, HADHA, EHHADH, ECI1, ECI2, ACAA1, HSD17B4, MYO5B